Path2Models BMID000000141832: Tryptophan metabolism
Organism: Leptospira interrogans serogroup Icterohaemorrhagiae serovar Lai (strain 56601)
9 reactions and 19 genes.
The model assigns no subsystems; reactions are grouped by the KEGG pathway of their KEGG reaction, so a group may be only a fragment of its pathway. Arrows are two-way because the pipeline did not curate directions.

1. (S)-3-Hydroxybutanoyl-CoA hydro-lyase (MNXR1863_i), EC 4.2.1.-, 4.2.1.116, 4.2.1.17, 4.2.1.55
   H2O + crotonoyl-CoA(4-) ⇌ (S)-3-hydroxybutanoyl-CoA(4-)  (intracellular)
   Genes: LA_1032 or LA_1198 or MetaCyc_GJBB_65_MONOMER or MetaCyc_GJBB_744_MONOMER or MetaCyc_GJBB_833_MONOMER or MetaCyc_GJBB_968_MONOMER or MetaCyc_GJBB_1841_MONOMER or MetaCyc_GJBB_2685_MONOMER or MetaCyc_GJBB_2907_MONOMER

2. Acetyl-CoA:acetyl-CoA C-acetyltransferase (MNXR341_i), EC 2.3.1.16, 2.3.1.9
   CoA + acetoacetyl-CoA(4-) ⇌ 2 acetyl-CoA(4-)  (intracellular)
   Genes: LA_0457 or LA_0828 or LA_3135 or LA_4139

3. R02670 (MNXR46091_i), EC 1.11.1.21, 1.11.1.6
   2 H(+) + 2 hydrogen peroxide + 2 superoxide + Cinnavalininate ⇌ 2 3-hydroxyanthranilate + 4 dioxygen  (intracellular)
   Genes: LA_1859

4. 5-hydroxyindoleacetaldehyde:oxygen oxidoreductase (MNXR274_i), EC 1.2.3.1
   H(+) + (5-hydroxyindol-3-yl)acetate + hydrogen peroxide ⇌ (5-hydroxyindol-3-yl)acetaldehyde + H2O + dioxygen  (intracellular)
   Genes: LA_0869

5. 5-Hydroxyindoleacetaldehyde:NAD+ oxidoreductase (MNXR275_i), EC 1.2.1.3
   2 H(+) + NADH(2-) + (5-hydroxyindol-3-yl)acetate ⇌ (5-hydroxyindol-3-yl)acetaldehyde + H2O + NAD(+)  (intracellular)
   Genes: LA_0869

6. 2-oxoadipate dehydrogenase complex (MNXR103_i), EC 1.2.1.52, 1.2.4.2, 1.8.1.4, 2.3.1.61
   CoA + 2-oxoadipate(2-) + NAD(+) ⇌ NADH(2-) + CO(2) + glutaryl-CoA(5-)  (intracellular)
   Genes: LA_1224

7. Indole-3-acetaldehyde:NAD+ oxidoreductase (MNXR654_i), EC 1.2.1.3
   H2O + indole-3-acetaldehyde + NAD(+) ⇌ 2 H(+) + NADH(2-) + indole-3-acetate  (intracellular)
   Genes: LA_0869

8. Indole-3-acetamide amidohydrolase (MNXR55042_i), EC 3.5.1.4
   H2O + indole-3-acetamide ⇌ NH4(+) + indole-3-acetate  (intracellular)
   Genes: LA_1333 or MetaCyc_GJBB_1067_MONOMER or MetaCyc_GJBB_1788_MONOMER

9. R04293 (MNXR4558_i)
   H2O + quinolinate(2-) ⇌ cis,cis-2-amino-3-(3-oxoprop-1-enyl)but-2-enedioate  (intracellular)

Genes: LA_1032, LA_1198, MetaCyc_GJBB_65_MONOMER, MetaCyc_GJBB_744_MONOMER, MetaCyc_GJBB_833_MONOMER, MetaCyc_GJBB_968_MONOMER, MetaCyc_GJBB_1841_MONOMER, MetaCyc_GJBB_2685_MONOMER, MetaCyc_GJBB_2907_MONOMER, LA_0457, LA_0828, LA_3135, LA_4139, LA_1859, LA_1224, LA_0869, LA_1333, MetaCyc_GJBB_1067_MONOMER, MetaCyc_GJBB_1788_MONOMER